beta-Alanine metabolism in Yarrowia lipolytica CLIB122
Subsystem of blankName (SysBioChalmers/Yarrowia_Multifactor), a genome-scale metabolic model of Yarrowia lipolytica CLIB122. It holds 4 reactions and 4 genes.

- NAD + 3-aminopropanal + H2O + 1.71933 prot_Q6C9V7 -> 2 H+_p+1 + NADH + beta-alanine in the cytoplasm. aldehyde dehydrogenase (3-aminopropanal, NAD), encoded by YALI0D07942g.
- H+_p+1 + L-aspartate + 19.8332 prot_Q6CE40 -> beta-alanine + CO2 in the cytoplasm. L-aspartate 1-carboxy-lyase (beta-alanine-forming), encoded by YALI0B18759g.
- NAD + 3-aminopropanal + H2O + 1.18082 prot_Q6C2W9 -> 2 H+_p+1 + NADH + beta-alanine in the cytoplasm. aldehyde dehydrogenase (3-aminopropanal, NAD), encoded by YALI0F04444g.
- H2O [cytoplasm] + spermidine [cytoplasm] + ubiquinone-6 [mitochondrion] + 0.158511 prot_Q6CG56 [cytoplasm] -> 4-aminobutanal [cytoplasm] + trimethylenediamine [cytoplasm] + ubiquinol-6 [mitochondrion]. deoxyhypusine synthase, cytosolic/mitochondrial, encoded by YALI0B00726g.